Degradation of aromatic compounds - Paracoccus albus
KEGG pathway pals01220
Organism: Paracoccus albus (Prokaryotes > Bacteria > Alphaproteobacteria > Paracoccus)
Genes are placed on KEGG's reference pathway by orthology. The organism may not use every step.
Only part of this genome's gene assignments is listed here.
Class: Pathway map

[Reactions]
  2-Hydroxy-5-carboxymethylmuconate semialdehyde => 5-Carboxymethyl-2-hydroxymuconate. 2-Hydroxy-5-carboxymethylmuconate semialdehyde + NAD+ + H2O <=> 5-Carboxymethyl-2-hydroxymuconate + NADH + H+ (R04418, EC 1.2.1.60). Catalysed by 5-carboxymethyl-2-hydroxymuconic-semialdehyde dehydrogenase: hpaE (PAF20_10840).
  2-Oxo-2,3-dihydrofuran-5-acetate => 3-Oxoadipate. 2-Oxo-2,3-dihydrofuran-5-acetate + H2O <=> 3-Oxoadipate (R02991, EC 3.1.1.24). Catalysed by 3-oxoadipate enol-lactonase: pcaD (PAF20_14205).
  3,4-Dihydroxybenzoate => 3-Carboxy-cis,cis-muconate. 3,4-Dihydroxybenzoate + Oxygen <=> 3-Carboxy-cis,cis-muconate (R01631, EC 1.13.11.3). Catalysed by protocatechuate 3,4-dioxygenase, beta subunit: pcaH (PAF20_14195).
  3-Carboxy-cis,cis-muconate => 2-Carboxy-2,5-dihydro-5-oxofuran-2-acetate. 2-Carboxy-2,5-dihydro-5-oxofuran-2-acetate <=> 3-Carboxy-cis,cis-muconate (R03307, EC 5.5.1.2). Catalysed by 3-carboxy-cis,cis-muconate cycloisomerase: PAF20_14180.
  2-Carboxy-2,5-dihydro-5-oxofuran-2-acetate => 2-Oxo-2,3-dihydrofuran-5-acetate. 2-Carboxy-2,5-dihydro-5-oxofuran-2-acetate <=> 2-Oxo-2,3-dihydrofuran-5-acetate + CO2 (R03470, EC 4.1.1.44). Catalysed by 4-carboxymuconolactone decarboxylase: PAF20_01205, PAF20_01975, PAF20_06495, PAF20_10890, pcaC (PAF20_14200).
  4-Hydroxybenzoate => 3,4-Dihydroxybenzoate. 4-Hydroxybenzoate + Oxygen + NADPH + H+ <=> 3,4-Dihydroxybenzoate + NADP+ + H2O (R01298, EC 1.14.13.2). Catalysed by p-hydroxybenzoate 3-monooxygenase: pobA (PAF20_14210).
  1-Hydroxymethylnaphthalene => 1-Naphthaldehyde. 1-Hydroxymethylnaphthalene + NAD+ <=> 1-Naphthaldehyde + NADH + H+ (R06917, EC 1.1.1.1). Catalysed by S-(hydroxymethyl)glutathione dehydrogenase / alcohol dehydrogenase: PAF20_07565; alcohol dehydrogenase, propanol-preferring: adhP (PAF20_17445).
  (2-Naphthyl)methanol => 2-Naphthaldehyde. (2-Naphthyl)methanol + NAD+ <=> 2-Naphthaldehyde + NADH + H+ (R06927, EC 1.1.1.1). Catalysed by S-(hydroxymethyl)glutathione dehydrogenase / alcohol dehydrogenase: PAF20_07565; alcohol dehydrogenase, propanol-preferring: adhP.
